One subsystem of Lactobacillus crispatus strain C037 (Tjmoutinho/Lactobacillus), a genome-scale metabolic model of Lactobacillus crispatus: 10 reactions and 8 genes.
The model file names no subsystems; reactions are grouped by the subsystem or pathway that their identifiers have in BiGG, VMH, KEGG or MetaCyc, so a group may be only a fragment of its pathway.

reaction | equation | compartment | EC | gene rule | PMID
Nicotinamide amidohydrolase | H2O + Nicotinamide -> NH3 + Niacin | cytosol | 3.5.1.19, 3.5.1.4 | 47770__SBML_DOT*SBML_DOT__peg_._2139 | -
Nicotinate D-ribonucleotide:diphosphate phosphoribosyltransferase | PPi + Nicotinate ribonucleotide <-> PRPP + Niacin | cytosol | 2.4.2.11 | 47770__SBML_DOT*SBML_DOT__peg_._2167 | -
Nicotinate-nucleotide:pyrophosphate phosphoribosyltransferase (carboxylating) | H+ + PRPP + Quinolinate -> CO2 + PPi + Nicotinate ribonucleotide | cytosol | 2.4.2.19 | 47770__SBML_DOT*SBML_DOT__peg_._1372 | -
Nicotinate D-ribonucleotide phosphohydrolase | H2O + Nicotinate ribonucleotide -> Phosphate + Nicotinate D-ribonucleoside | cytosol | 3.1.3.5 | 47770__SBML_DOT*SBML_DOT__peg_._309 | -
ATP:nicotinamide-nucleotide adenylyltransferase | ATP + Nicotinate ribonucleotide <-> PPi + Deamido-NAD | cytosol | 2.7.7.1, 2.7.7.18 | 47770__SBML_DOT*SBML_DOT__peg_._1590 or 47770__SBML_DOT*SBML_DOT__peg_._1590 | -
deamido-NAD+:ammonia ligase (AMP-forming) | ATP + NH3 + Deamido-NAD -> NAD + PPi + AMP + 2 H+ | cytosol | 6.3.1.5, 6.3.5.1 | 47770__SBML_DOT*SBML_DOT__peg_._2168 | -
ATP:NAD+ 2'-phosphotransferase | ATP + NAD <-> NADP + ADP + H+ | cytosol | 2.7.1.23 | 47770__SBML_DOT*SBML_DOT__peg_._978 | -
Nicotinamide ribonucleotide phosphohydrolase | H2O + Nicotinamide ribonucleotide -> Phosphate + N-Ribosylnicotinamide | cytosol | 3.1.3.5 | 47770__SBML_DOT*SBML_DOT__peg_._309 | -
ATP:N-ribosylnicotinamide 5'-phosphotransferase | ATP + N-Ribosylnicotinamide <-> ADP + H+ + Nicotinamide ribonucleotide | cytosol | 2.7.1.22 | 47770__SBML_DOT*SBML_DOT__peg_._220 | -
ATP:nicotinamide-nucleotide adenylyltransferase | ATP + Nicotinamide ribonucleotide <-> NAD + PPi | cytosol | 2.7.7.1, 2.7.7.18 | 47770__SBML_DOT*SBML_DOT__peg_._1590 | -

Genes: 47770__SBML_DOT*SBML_DOT__peg_._309, 47770__SBML_DOT*SBML_DOT__peg_._1372, 47770__SBML_DOT*SBML_DOT__peg_._2139, 47770__SBML_DOT*SBML_DOT__peg_._1590, 47770__SBML_DOT*SBML_DOT__peg_._2167, 47770__SBML_DOT*SBML_DOT__peg_._220, 47770__SBML_DOT*SBML_DOT__peg_._978, 47770__SBML_DOT*SBML_DOT__peg_._2168

Subsystem: Nicotinate and nicotinamide metabolism